Transport, extracellular in Bifidobacterium longum NCC2705
Subsystem of AGORA2 Bifidobacterium longum NCC2705, a genome-scale metabolic model of Bifidobacterium longum NCC2705, version 2.01. It holds 154 reactions and 67 genes.

1. S-Propane-1,2-diol facilitated transport (12PPDt)
   (S)-propane-1,2-diol [extracellular space] <=> (S)-propane-1,2-diol [cytosol]

2. 4-aminobenzoic acid transport via proton symport (4ABZt2)
   4-Aminobenzoate [extracellular space] + H+ [extracellular space] => 4-Aminobenzoate [cytosol] + H+ [cytosol]

3. 5-Fluorouracil transport via Faciliated Diffusion (5FURAt)
   5-Fluorouracil [extracellular space] <=> 5-Fluorouracil [cytosol]

4. Transport of 4-Aminobutyrate  via Proton Symport, Reversible (ABUTt2r)
   4-Aminobutanoate [extracellular space] + H+ [extracellular space] <=> 4-Aminobutanoate [cytosol] + H+ [cytosol]

5. Acetaldehyde Reversible Transport (ACALDt)
   Acetaldehyde [extracellular space] <=> Acetaldehyde [cytosol]

6. acetate transporter (ACtr)
   Acetate [extracellular space] <=> Acetate [cytosol]

7. adenine transport in via proton symport (ADEt2)
   Adenine [extracellular space] + H+ [extracellular space] => Adenine [cytosol] + H+ [cytosol]

8. L-alanyl-L-aspartate transport via ABC system (ALAASPabc)
   L-alanyl-L-aspartate [extracellular space] + ATP [cytosol] + H2O [cytosol] => ADP [cytosol] + L-alanyl-L-aspartate [cytosol] + H+ [cytosol] + phosphate [cytosol]
   Genes: 206672.9.peg.1136 or 206672.9.peg.205 or 206672.9.peg.245 or 206672.9.peg.521 or 206672.9.peg.867

9. L-alanyl-L-glutamine transport via ABC system (ALAGLNabc)
   L-alanyl-L-glutamine [extracellular space] + ATP [cytosol] + H2O [cytosol] => ADP [cytosol] + L-alanyl-L-glutamine [cytosol] + H+ [cytosol] + phosphate [cytosol]
   Genes: 206672.9.peg.1136 or 206672.9.peg.205 or 206672.9.peg.245 or 206672.9.peg.521 or 206672.9.peg.867

10. L-alanyl-L-glutamate transport via ABC system (ALAGLUabc)
   L-alanyl-L-glutamate [extracellular space] + ATP [cytosol] + H2O [cytosol] => ADP [cytosol] + L-alanyl-L-glutamate [cytosol] + H+ [cytosol] + phosphate [cytosol]
   Genes: 206672.9.peg.1136 or 206672.9.peg.205 or 206672.9.peg.245 or 206672.9.peg.521 or 206672.9.peg.867

11. L-alanylglycine transport via ABC system (ALAGLYabc)
   L-alanylglycine [extracellular space] + ATP [cytosol] + H2O [cytosol] => ADP [cytosol] + L-alanylglycine [cytosol] + H+ [cytosol] + phosphate [cytosol]
   Genes: 206672.9.peg.1136 or 206672.9.peg.205 or 206672.9.peg.245 or 206672.9.peg.521 or 206672.9.peg.867

12. L-alanyl-L-histidine transport via ABC system (ALAHISabc)
   L-alanyl-L-histidine [extracellular space] + ATP [cytosol] + H2O [cytosol] => ADP [cytosol] + L-alanyl-L-histidine [cytosol] + H+ [cytosol] + phosphate [cytosol]
   Genes: 206672.9.peg.1136 or 206672.9.peg.205 or 206672.9.peg.245 or 206672.9.peg.521 or 206672.9.peg.867

13. L-alanyl-L-leucine transport via ABC system (ALALEUabc)
   L-alanyl-L-leucine [extracellular space] + ATP [cytosol] + H2O [cytosol] => ADP [cytosol] + L-alanyl-L-leucine [cytosol] + H+ [cytosol] + phosphate [cytosol]
   Genes: 206672.9.peg.1136 or 206672.9.peg.205 or 206672.9.peg.245 or 206672.9.peg.521 or 206672.9.peg.867

14. L-alanyl-L-threonine transport via ABC system (ALATHRabc)
   L-alanyl-L-threonine [extracellular space] + ATP [cytosol] + H2O [cytosol] => ADP [cytosol] + L-alanyl-L-threonine [cytosol] + H+ [cytosol] + phosphate [cytosol]
   Genes: 206672.9.peg.1136 or 206672.9.peg.205 or 206672.9.peg.245 or 206672.9.peg.521 or 206672.9.peg.867

15. L-Alanine Reversible Transport via Proton Symport (ALAt2r)
   L-alanine [extracellular space] + H+ [extracellular space] <=> L-alanine [cytosol] + H+ [cytosol]

16. L-arabinose transport via ABC system (ARBabc), EC 3.6.3.17
   L-arabinose [extracellular space] + ATP [cytosol] + H2O [cytosol] => ADP [cytosol] + L-arabinose [cytosol] + H+ [cytosol] + phosphate [cytosol]
   Genes: (206672.9.peg.1424 and 206672.9.peg.1425 and 206672.9.peg.1426 and 206672.9.peg.1439 and 206672.9.peg.1441) or (206672.9.peg.1748 and 206672.9.peg.1749)

17. L-asparagine reversible transport via proton symport (ASNt2r)
   L-asparagine [extracellular space] + H+ [extracellular space] <=> L-asparagine [cytosol] + H+ [cytosol]

18. L-aspartate reversible transport via proton symport (ASPt2r)
   L-aspartate [extracellular space] + H+ [extracellular space] <=> L-aspartate [cytosol] + H+ [cytosol]

19. Bile acid transport, cholate (BIACt1)
   Cholate [extracellular space] + H+ [extracellular space] <=> Cholate [cytosol] + H+ [cytosol]

20. Bile acid transport, chenodeoxycholate (BIACt2)
   chenodeoxycholate [extracellular space] + H+ [extracellular space] <=> chenodeoxycholate [cytosol] + H+ [cytosol]

21. Biotin uptake via permease (reversible) (BTNT5r)
   Biotin [extracellular space] <=> Biotin [cytosol]

22. Biotin transport via ABC system (BTNabc)
   ATP [cytosol] + Biotin [extracellular space] + H2O [cytosol] => ADP [cytosol] + Biotin [cytosol] + H+ [cytosol] + phosphate [cytosol]
   Genes: 206672.9.1582_16.peg

23. n-butylamine transport in via proton symport (BUTAMt2r)
   n-butylamine [extracellular space] + H+ [extracellular space] <=> n-butylamine [cytosol] + H+ [cytosol]

24. calcium transport via ABC system (CA2abc), EC 3.6.3, 3.6.3.8
   ATP [cytosol] + calcium(2+) [extracellular space] + H2O [cytosol] => ADP [cytosol] + calcium(2+) [cytosol] + H+ [cytosol] + phosphate [cytosol]

25. Cobalamin secretion (CBl1te)
   Cob(I)alamin [cytosol] => Cob(I)alamin [extracellular space]

26. cadmium transport out via ABC system (CD2abc1), EC 3.6.3.3, 3.6.3.46
   ATP [cytosol] + Cadmium [cytosol] + H2O [cytosol] => ADP [cytosol] + Cadmium [extracellular space] + H+ [cytosol] + phosphate [cytosol]
   Genes: 206672.9.peg.1154 or 206672.9.peg.741

27. cadmium transport out via antiport, reversible (CD2t6r)
   Cadmium [cytosol] + H+ [extracellular space] + potassium [extracellular space] <=> Cadmium [extracellular space] + H+ [cytosol] + potassium [cytosol]
   Genes: 206672.9.peg.159

28. potassium transport via uniport reversible (facilitated diffusion) (Kt1r)
   potassium [extracellular space] <=> potassium [cytosol]

29. potassium proton antiporter irreversible (Kt3)
   H+ [extracellular space] + potassium [cytosol] => H+ [cytosol] + potassium [extracellular space]
   Genes: 206672.9.peg.749 and 206672.9.peg.750

30. Zinc transport out via antiport (ZN2t4)
   H+ [extracellular space] + potassium [extracellular space] + Zinc [cytosol] <=> H+ [cytosol] + potassium [cytosol] + Zinc [extracellular space]
   Genes: 206672.9.peg.159

31. zinc transport via ABC system (ZNabc), EC 3.6.3.5
   ATP [cytosol] + H2O [cytosol] + Zinc [extracellular space] => ADP [cytosol] + H+ [cytosol] + phosphate [cytosol] + Zinc [cytosol]
   Genes: 206672.9.peg.696 and 206672.9.peg.697 and 206672.9.peg.698 and 206672.9.peg.836

32. L-cysteinylglycine transport via ABC system (CGLYabc)
   ATP [cytosol] + L-cysteinylglycine [extracellular space] + H2O [cytosol] => ADP [cytosol] + L-cysteinylglycine [cytosol] + H+ [cytosol] + phosphate [cytosol]
   Genes: 206672.9.peg.1136 or 206672.9.peg.205 or 206672.9.peg.245 or 206672.9.peg.521 or 206672.9.peg.867

33. CO2 Transporter via Diffusion (CO2t)
   CO2 [extracellular space] <=> CO2 [cytosol]

34. cobalt transport in/out via permease (no H+) (COBALTt5)
   Co2+ [cytosol] <=> Co2+ [extracellular space]
   Genes: 206672.9.peg.306

35. L-cysteine reversible transport via proton symport (CYSt2r)
   L-cysteine [extracellular space] + H+ [extracellular space] <=> L-cysteine [cytosol] + H+ [cytosol]

36. Deoxycholate exporter (DCAT)
   deoxycholic acid [cytosol] + H+ [cytosol] <=> deoxycholic acid [extracellular space] + H+ [extracellular space]

37. Dextrin uptake via ABC transporter (DEXTRINabc)
   ATP [cytosol] + Dextrin [extracellular space] + H2O [cytosol] => ADP [cytosol] + Dextrin [cytosol] + H+ [cytosol] + phosphate [cytosol]

38. Dimethylamine transport via proton symport, reversible (DMAt2r)
   Dimethylamine [extracellular space] + H+ [extracellular space] <=> Dimethylamine [cytosol] + H+ [cytosol]

39. dpcoa[c] transporter (DPCOAti)
   Dephospho-CoA [extracellular space] + 2 H+ [extracellular space] => Dephospho-CoA [cytosol] + 2 H+ [cytosol]

40. Deoxyribose transport via ABC system (DRIBabc)
   ATP [cytosol] + 2-deoxy-D-ribose [extracellular space] + H2O [cytosol] => ADP [cytosol] + 2-deoxy-D-ribose [cytosol] + H+ [cytosol] + phosphate [cytosol]
   Genes: 206672.9.peg.38

41. ethanol reversible transport via proton symport (ETOHt2r)
   Ethanol [extracellular space] + H+ [extracellular space] <=> Ethanol [cytosol] + H+ [cytosol]

42. 5-fluorocytosine transport via Faciliated Diffusion (FCSNt)
   5-Fluorocytosine [extracellular space] <=> 5-Fluorocytosine [cytosol]

43. iron (II) transport via ABC system (FE2abc)
   ATP [cytosol] + Fe2+ [extracellular space] + H2O [cytosol] => ADP [cytosol] + Fe2+ [cytosol] + H+ [cytosol] + phosphate [cytosol]

44. iron (III) transport via ABC system (FE3abc), EC 3.6.3.30
   ATP [cytosol] + Fe3+ [extracellular space] + H2O [cytosol] => ADP [cytosol] + Fe3+ [cytosol] + H+ [cytosol] + phosphate [cytosol]

45. Folate secretion (FOLte)
   Folate [cytosol] => Folate [extracellular space]

46. formate transport via diffusion (FORt)
   Formate [extracellular space] <=> Formate [cytosol]

47. D-fructose transport in via proton symport reversible (FRUt2r)
   D-Fructose [extracellular space] + H+ [extracellular space] <=> D-Fructose [cytosol] + H+ [cytosol]

48. fumarate irreversible transport via symport (FUMt2)
   Fumarate [extracellular space] + H+ [extracellular space] => Fumarate [cytosol] + H+ [cytosol]

49. galactosamine transport (proton symport) (GALAMt2r)
   D-Galactosamine [extracellular space] + H+ [extracellular space] <=> D-Galactosamine [cytosol] + H+ [cytosol]

50. D-galactose transport via ABC system (GALabc), EC 3.6.3.17
   ATP [cytosol] + D-Galactose [extracellular space] + H2O [cytosol] => ADP [cytosol] + D-Galactose [cytosol] + H+ [cytosol] + phosphate [cytosol]

51. Galactose Transport (Uniport) (GALt1r)
   D-Galactose [extracellular space] <=> D-Galactose [cytosol]

52. glucuronate transport in via proton symport (GLCURt2r)
   D-glucuronate [extracellular space] + H+ [extracellular space] <=> D-glucuronate [cytosol] + H+ [cytosol]

53. D-glucose transport via ABC system (GLCabc), EC 3.6.3.17
   ATP [cytosol] + D-glucose [extracellular space] + H2O [cytosol] => ADP [cytosol] + D-glucose [cytosol] + H+ [cytosol] + phosphate [cytosol]
   Genes: 206672.9.peg.1424 and 206672.9.peg.1425 and 206672.9.peg.1426 and 206672.9.peg.1439 and 206672.9.peg.1441

54. L-glutamate transport via proton symport, reversible (GLUt2r)
   L-glutamate [extracellular space] + H+ [extracellular space] <=> L-glutamate [cytosol] + H+ [cytosol]

55. Glycyl-L-asparagine transport via ABC system (GLYASNabc)
   ATP [cytosol] + Glycyl-L-asparagine [extracellular space] + H2O [cytosol] => ADP [cytosol] + Glycyl-L-asparagine [cytosol] + H+ [cytosol] + phosphate [cytosol]
   Genes: 206672.9.peg.1136 or 206672.9.peg.205 or 206672.9.peg.245 or 206672.9.peg.521 or 206672.9.peg.867

56. Glycyl-L-aspartate transport via ABC system (GLYASPabc)
   ATP [cytosol] + Glycyl-L-aspartate [extracellular space] + H2O [cytosol] => ADP [cytosol] + Glycyl-L-aspartate [cytosol] + H+ [cytosol] + phosphate [cytosol]
   Genes: 206672.9.peg.1136 or 206672.9.peg.205 or 206672.9.peg.245 or 206672.9.peg.521 or 206672.9.peg.867

57. Gly-Cys ABC transporter (GLYCYSabc)
   ATP [cytosol] + Gly-Cys [extracellular space] + H2O [cytosol] => ADP [cytosol] + Gly-Cys [cytosol] + H+ [cytosol] + phosphate [cytosol]
   Genes: 206672.9.peg.1136 or 206672.9.peg.205 or 206672.9.peg.245 or 206672.9.peg.521 or 206672.9.peg.867

58. Glycerol Transport via Channel (GLYCt)
   Glycerol [cytosol] <=> Glycerol [extracellular space]
   Genes: 206672.9.peg.1155

59. Glycyl-L-glutamine transport via ABC system (GLYGLNabc)
   ATP [cytosol] + Glycyl-L-glutamine [extracellular space] + H2O [cytosol] => ADP [cytosol] + Glycyl-L-glutamine [cytosol] + H+ [cytosol] + phosphate [cytosol]
   Genes: 206672.9.peg.1136 or 206672.9.peg.205 or 206672.9.peg.245 or 206672.9.peg.521 or 206672.9.peg.867

60. Glycyl-L-glutamate transport via ABC system (GLYGLUabc)
   ATP [cytosol] + Glycyl-L-glutamate [extracellular space] + H2O [cytosol] => ADP [cytosol] + Glycyl-L-glutamate [cytosol] + H+ [cytosol] + phosphate [cytosol]
   Genes: 206672.9.peg.1136 or 206672.9.peg.205 or 206672.9.peg.245 or 206672.9.peg.521 or 206672.9.peg.867

61. Transport of Glycylleucine by the Apical Pept1 Amino Acid Transporters (GLYLEUPEPT1tc)
   Glycylleucine [extracellular space] + H+ [extracellular space] => Glycylleucine [cytosol] + H+ [cytosol]
   Genes: 206672.9.peg.1136 or 206672.9.peg.205 or 206672.9.peg.245 or 206672.9.peg.521 or 206672.9.peg.867

62. Glycyl-L-methionine transport via ABC system (GLYMETabc)
   ATP [cytosol] + Glycyl-L-methionine [extracellular space] + H2O [cytosol] => ADP [cytosol] + Glycyl-L-methionine [cytosol] + H+ [cytosol] + phosphate [cytosol]
   Genes: 206672.9.peg.1136 or 206672.9.peg.205 or 206672.9.peg.245 or 206672.9.peg.521 or 206672.9.peg.867

63. Glycyl-L-phenylalanine transport via ABC system (GLYPHEabc)
   ATP [cytosol] + Glycylphenylalanine [extracellular space] + H2O [cytosol] => ADP [cytosol] + Glycylphenylalanine [cytosol] + H+ [cytosol] + phosphate [cytosol]
   Genes: 206672.9.peg.1136 or 206672.9.peg.205 or 206672.9.peg.245 or 206672.9.peg.521 or 206672.9.peg.867

64. Glycyl-L-proline transport via ABC system (GLYPROabc)
   ATP [cytosol] + Glycylproline [extracellular space] + H2O [cytosol] => ADP [cytosol] + Glycylproline [cytosol] + H+ [cytosol] + phosphate [cytosol]
   Genes: 206672.9.peg.1136 or 206672.9.peg.205 or 206672.9.peg.245 or 206672.9.peg.521 or 206672.9.peg.867

65. Glycyl-L-tyrosine transport via ABC system (GLYTYRabc)
   ATP [cytosol] + Glycyl-L-tyrosine [extracellular space] + H2O [cytosol] => ADP [cytosol] + Glycyl-L-tyrosine [cytosol] + H+ [cytosol] + phosphate [cytosol]
   Genes: 206672.9.peg.1136 or 206672.9.peg.205 or 206672.9.peg.245 or 206672.9.peg.521 or 206672.9.peg.867

66. guanine transport in via proton symport (GUAt2)
   Guanine [extracellular space] + H+ [extracellular space] => Guanine [cytosol] + H+ [cytosol]

67. H2O Transport via Diffusion (H2Ot)
   H2O [extracellular space] <=> H2O [cytosol]

68. Mercury (Hg+2) ABC transporter (HG2abc)
   ATP [cytosol] + H2O [cytosol] + Hg2+ [cytosol] => ADP [cytosol] + H+ [cytosol] + Hg2+ [extracellular space] + phosphate [cytosol]
   Genes: 206672.9.peg.1154 or 206672.9.peg.741

69. Hydroxymethylpyrimidine transport via ABC (HMPyrABC)
   4-Amino-5-hydroxymethyl-2-methylpyrimidine [extracellular space] + ATP [cytosol] + H2O [cytosol] => 4-Amino-5-hydroxymethyl-2-methylpyrimidine [cytosol] + ADP [cytosol] + H+ [cytosol] + phosphate [cytosol]
   Genes: 206672.9.1855_26.peg or 206672.9.776_28.peg or 206672.9.777_29.peg or 206672.9.778_26.peg

70. Hypoxanthine Transport (HYXNt)
   Hypoxanthine [extracellular space] <=> Hypoxanthine [cytosol]
   Genes: 206672.9.peg.1601

71. L-isoleucine transport via ABC system (ILEabc)
   ATP [cytosol] + H2O [cytosol] + L-isoleucine [extracellular space] => ADP [cytosol] + H+ [cytosol] + L-isoleucine [cytosol] + phosphate [cytosol]
   Genes: 206672.9.1768_22.peg or 206672.9.1769_23.peg or 206672.9.1770_26.peg or 206672.9.1771_25.peg or 206672.9.1772_24.peg

72. L-isoleucine reversible transport via proton symport (ILEt2r)
   H+ [extracellular space] + L-isoleucine [extracellular space] <=> H+ [cytosol] + L-isoleucine [cytosol]
   Genes: 206672.9.peg.413

73. Transport of L-Isoleucine  via Sodium Symport (ILEt4)
   L-isoleucine [extracellular space] + Sodium [extracellular space] => L-isoleucine [cytosol] + Sodium [cytosol]
   Genes: 206672.9.413_27.peg

74. Isomaltose transport via ABC system (ISOMALabc)
   ATP [cytosol] + H2O [cytosol] + Isomaltose, Brachiose [extracellular space] => ADP [cytosol] + H+ [cytosol] + Isomaltose, Brachiose [cytosol] + phosphate [cytosol]

75. Lactulose transport via proton symport (LACTLt)
   H+ [extracellular space] + Lactulose [extracellular space] <=> H+ [cytosol] + Lactulose [cytosol]

76. Lithocholate exporter (LCAT)
   lithocholate [cytosol] + H+ [cytosol] <=> lithocholate [extracellular space] + H+ [extracellular space]

77. lactose transport via ABC system (import) (LCTSabc)
   ATP [cytosol] + H2O [cytosol] + Lactose [extracellular space] => ADP [cytosol] + H+ [cytosol] + Lactose [cytosol] + phosphate [cytosol]

78. L-leucine transport via ABC system (LEUabc)
   ATP [cytosol] + H2O [cytosol] + L-leucine [extracellular space] => ADP [cytosol] + H+ [cytosol] + L-leucine [cytosol] + phosphate [cytosol]
   Genes: 206672.9.1768_22.peg or 206672.9.1769_23.peg or 206672.9.1770_26.peg or 206672.9.1771_25.peg or 206672.9.1772_24.peg

79. L-leucine reversible transport via proton symport (LEUt2r)
   H+ [extracellular space] + L-leucine [extracellular space] <=> H+ [cytosol] + L-leucine [cytosol]
   Genes: 206672.9.peg.413

80. Transport of L-Leucine via Sodium Symport (LEUt4)
   L-leucine [extracellular space] + Sodium [extracellular space] => L-leucine [cytosol] + Sodium [cytosol]
   Genes: 206672.9.413_27.peg

81. L-lysine reversible transport via proton symport (LYSt2r)
   H+ [extracellular space] + L-lysine [extracellular space] <=> H+ [cytosol] + L-lysine [cytosol]

82. L-Lactate Reversible Transport via Proton Symport (L_LACt2r)
   H+ [extracellular space] + L-lactate [extracellular space] <=> H+ [cytosol] + L-lactate [cytosol]

83. Valerate Transport via Proton Symport, Reversible (M03134t2r)
   Valeric Acid [extracellular space] + H+ [extracellular space] <=> Valeric Acid [cytosol] + H+ [cytosol]

84. maltohexaose transport via ABC system (MALTHXabc)
   ATP [cytosol] + H2O [cytosol] + Maltohexaose [extracellular space] => ADP [cytosol] + H+ [cytosol] + Maltohexaose [cytosol] + phosphate [cytosol]
   Genes: 206672.9.peg.1401

85. Maltotriose transport via ABC system (MALTTRabc), EC 3.6.3
   ATP [cytosol] + H2O [cytosol] + maltotriose [extracellular space] => ADP [cytosol] + H+ [cytosol] + maltotriose [cytosol] + phosphate [cytosol]
   Genes: 206672.9.peg.1401

86. maltose transport via ABC system (MALTabc), EC 3.6.3.19
   ATP [cytosol] + H2O [cytosol] + Maltose [extracellular space] => ADP [cytosol] + H+ [cytosol] + Maltose [cytosol] + phosphate [cytosol]
   Genes: 206672.9.peg.1401 or (206672.9.peg.1424 and 206672.9.peg.1425 and 206672.9.peg.1426 and 206672.9.peg.1439 and 206672.9.peg.1441)

87. mannotriose transport via ABC transporter (MANTRabc)
   ATP [cytosol] + H2O [cytosol] + mannotriose (beta-1,4) [extracellular space] => ADP [cytosol] + H+ [cytosol] + mannotriose (beta-1,4) [cytosol] + phosphate [cytosol]

88. melibiose transport via ABC system (import) (MELIBabc)
   ATP [cytosol] + H2O [cytosol] + Melibiose [extracellular space] => ADP [cytosol] + H+ [cytosol] + Melibiose [cytosol] + phosphate [cytosol]

89. L-methionyl-L-alanine transport via ABC system (METALAabc)
   ATP [cytosol] + H2O [cytosol] + L-methionyl-L-alanine [extracellular space] => ADP [cytosol] + H+ [cytosol] + L-methionyl-L-alanine [cytosol] + phosphate [cytosol]
   Genes: 206672.9.peg.1136 or 206672.9.peg.205 or 206672.9.peg.245 or 206672.9.peg.521 or 206672.9.peg.867

90. D-methionine transport via ABC system (METDabc)
   ATP [cytosol] + H2O [cytosol] + D-Methionine [extracellular space] => ADP [cytosol] + H+ [cytosol] + D-Methionine [cytosol] + phosphate [cytosol]
   Genes: 206672.9.peg.658 and 206672.9.peg.660

91. L-methionine S-oxide transport via ABC system (METSOX1abc)
   ATP [cytosol] + H2O [cytosol] + L-Methionine Sulfoxide [extracellular space] => ADP [cytosol] + H+ [cytosol] + L-Methionine Sulfoxide [cytosol] + phosphate [cytosol]
   Genes: 206672.9.peg.658 and 206672.9.peg.660

92. L-methionine R-oxide transport via ABC system (METSOX2abc)
   ATP [cytosol] + H2O [cytosol] + L-methionine-R-sulfoxide [extracellular space] => ADP [cytosol] + H+ [cytosol] + L-methionine-R-sulfoxide [cytosol] + phosphate [cytosol]
   Genes: 206672.9.peg.658 and 206672.9.peg.660

93. L-methionine transport via ABC system (METabc)
   ATP [cytosol] + H2O [cytosol] + L-methionine [extracellular space] => ADP [cytosol] + H+ [cytosol] + L-methionine [cytosol] + phosphate [cytosol]
   Genes: 206672.9.658_24.peg or 206672.9.659_23.peg or 206672.9.660_25.peg or 206672.9.89_23.peg

94. Menaquinone secretion (menaquinone 7) (MK7te)
   Menaquinone 7 [extracellular space] => Menaquinone 7 [cytosol]

95. Menaquinone Secretion/ Uptake (Menaquinone 8) (MK8t)
   Menaquinone 8 [cytosol] <=> Menaquinone 8 [extracellular space]

96. manganese transport in via proton symport (MNt2)
   H+ [extracellular space] + Mn2+ [extracellular space] => H+ [cytosol] + Mn2+ [cytosol]
   Genes: 206672.9.peg.988

97. Transport of Thf, Extracellular (MTHFTe)
   5-Methyltetrahydrofolate [cytosol] => 5-Methyltetrahydrofolate [extracellular space]

98. Nicotinic acid transport by proton symport reversible (NACt2r)
   H+ [cytosol] + Nicotinate [cytosol] <=> H+ [extracellular space] + Nicotinate [extracellular space]

99. Sodium Proton Antiporter (H:Na Is 1:1) (NAt3_1)
   H+ [extracellular space] + Sodium [cytosol] <=> H+ [cytosol] + Sodium [extracellular space]
   Genes: 206672.9.peg.1420 or (206672.9.peg.1420 and 206672.9.peg.820) or 206672.9.peg.644

100. Transport of Ammonium ion (NH4tb), EC 3.2.1.18
   Ammonium [extracellular space] <=> Ammonium [cytosol]

101. L-norvaline transport in via proton symport (NORVALt2r)
   H+ [extracellular space] + L-Norvaline [extracellular space] <=> H+ [cytosol] + L-Norvaline [cytosol]

102. O2 Transport (Diffusion) (O2t)
   O2 [extracellular space] <=> O2 [cytosol]

103. Orotate Transporter (OROte)
   H+ [extracellular space] + Orotate [extracellular space] => H+ [cytosol] + Orotate [cytosol]

104. Lead (Pb+2) ABC transporter (PBt)
   ATP [cytosol] + H2O [cytosol] + Lead [cytosol] => ADP [cytosol] + H+ [cytosol] + Lead [extracellular space] + phosphate [cytosol]
   Genes: 206672.9.peg.1154 or 206672.9.peg.741

105. Phenylethylamine transport via proton symport, reversible (PEAMNt2r)
   H+ [extracellular space] + 2-phenylethanamine [extracellular space] <=> H+ [cytosol] + 2-phenylethanamine [cytosol]

106. phosphate transport via ABC system (PIabc), EC 3.6.3.27
   ATP [cytosol] + H2O [cytosol] + phosphate [extracellular space] => ADP [cytosol] + H+ [cytosol] + 2 phosphate [cytosol]
   Genes: 206672.9.peg.1050 and 206672.9.peg.1051 and 206672.9.peg.1052 and 206672.9.peg.1053

107. Transport of Orthophosphate (PIt6b), EC 3.2.1.18
   H+ [extracellular space] + phosphate [extracellular space] <=> H+ [cytosol] + phosphate [cytosol]
   Genes: 206672.9.peg.606

108. Pantothenate transport via ECF transporter (PNTOabc)
   ATP [cytosol] + H2O [cytosol] + (R)-Pantothenate [extracellular space] => ADP [cytosol] + H+ [cytosol] + phosphate [cytosol] + (R)-Pantothenate [cytosol]

109. Pantothenate sodium symporter (PNTOt4)
   Sodium [extracellular space] + (R)-Pantothenate [extracellular space] => Sodium [cytosol] + (R)-Pantothenate [cytosol]
   Genes: 206672.9.1341.peg

110. Diphosphate exporter (PPIte)
   Diphosphate [cytosol] => Diphosphate [extracellular space]
   Genes: 206672.9.peg.606

111. proline transporter (PROt4r)
   Sodium [extracellular space] + L-proline [extracellular space] <=> Sodium [cytosol] + L-proline [cytosol]
   Genes: 206672.9.peg.1341

112. Transport of Pyridoxamine via Diffusion (PYDAMtr)
   Pyridoxamine [extracellular space] <=> Pyridoxamine [cytosol]
   Genes: 206672.9.peg.877

113. Transport of Pyridoxine via Diffusion (PYDXNtr)
   Pyridoxine [extracellular space] <=> Pyridoxine [cytosol]
   Genes: 206672.9.peg.877

114. Transport of Pyridoxal (PYDXtr)
   Pyridoxal [extracellular space] <=> Pyridoxal [cytosol]
   Genes: 206672.9.peg.877

115. raffinose transport via ABC system (import) (RAFFabc)
   ATP [cytosol] + H2O [cytosol] + Raffinose [extracellular space] => ADP [cytosol] + H+ [cytosol] + phosphate [cytosol] + Raffinose [cytosol]

116. riboflavin transport in via proton symport reversible (RIBFLVt2r)
   H+ [extracellular space] + Riboflavin [extracellular space] <=> H+ [cytosol] + Riboflavin [cytosol]
   Genes: 206672.9.peg.46

117. Riboflavin Transport (ATP Dependent) (RIBFLVt3)
   ATP [cytosol] + H2O [cytosol] + Riboflavin [extracellular space] => ADP [cytosol] + H+ [cytosol] + phosphate [cytosol] + Riboflavin [cytosol]
   Genes: 206672.9.46.peg

118. L-rhamnose transport via proton symport (RMNt2)
   H+ [extracellular space] + L-Rhamnose [extracellular space] <=> H+ [cytosol] + L-Rhamnose [cytosol]

119. L-serine reversible transport via proton symport (SERt2r)
   H+ [extracellular space] + L-serine [extracellular space] <=> H+ [cytosol] + L-serine [cytosol]

120. sulfate transport in via proton symport (SO4t2)
   H+ [extracellular space] + sulfate [extracellular space] <=> H+ [cytosol] + sulfate [cytosol]

121. stachyose transport via ABC system (import) (STYSabc)
   ATP [cytosol] + H2O [cytosol] + Stachyose [extracellular space] => ADP [cytosol] + H+ [cytosol] + phosphate [cytosol] + Stachyose [cytosol]

122. succinate transport via proton symport (SUCCt2r)
   H+ [extracellular space] + Succinate [extracellular space] <=> H+ [cytosol] + Succinate [cytosol]

123. sucrose transport in via proton symport (SUCRt2)
   H+ [extracellular space] + Sucrose [extracellular space] => H+ [cytosol] + Sucrose [cytosol]

124. taurine transport via ABC system (TAURabc), EC 3.6.3.36
   ATP [cytosol] + H2O [cytosol] + Taurine [extracellular space] => ADP [cytosol] + H+ [cytosol] + phosphate [cytosol] + Taurine [cytosol]
   Genes: 206672.9.peg.110

125. Tetrahydrofolate secretion (THFte)
   5,6,7,8-Tetrahydrofolate [cytosol] => 5,6,7,8-Tetrahydrofolate [extracellular space]

126. L-threonine reversible transport via proton symport (THRt2r)
   H+ [extracellular space] + L-threonine [extracellular space] <=> H+ [cytosol] + L-threonine [cytosol]

127. Urea Transport via Facilitate Diffusion (UREAt)
   Urea [extracellular space] <=> Urea [cytosol]

128. L-valine transport via ABC system (VALabc)
   ATP [cytosol] + H2O [cytosol] + L-valine [extracellular space] => ADP [cytosol] + H+ [cytosol] + phosphate [cytosol] + L-valine [cytosol]
   Genes: 206672.9.1768_22.peg or 206672.9.1769_23.peg or 206672.9.1770_26.peg or 206672.9.1771_25.peg or 206672.9.1772_24.peg

129. L-valine reversible transport via proton symport (VALt2r)
   H+ [extracellular space] + L-valine [extracellular space] <=> H+ [cytosol] + L-valine [cytosol]
   Genes: 206672.9.peg.413

130. L-Valine Transport in via Sodium Symport (VALt4)
   Sodium [extracellular space] + L-valine [extracellular space] => Sodium [cytosol] + L-valine [cytosol]
   Genes: 206672.9.413_27.peg

131. xanthine transport in via proton symport (XANt2r)
   H+ [extracellular space] + Xanthine [extracellular space] <=> H+ [cytosol] + Xanthine [cytosol]
   Genes: 206672.9.1255.peg or 206672.9.589.peg

132. Xylotetraose transport via ABC system (XYLOTTRabc)
   ATP [cytosol] + H2O [cytosol] + Xylooligosaccharide, xylotetraose [extracellular space] => ADP [cytosol] + H+ [cytosol] + phosphate [cytosol] + Xylooligosaccharide, xylotetraose [cytosol]

133. D-xylose transport via ABC system (XYLabc)
   ATP [cytosol] + H2O [cytosol] + aldehydo-D-xylose [extracellular space] => ADP [cytosol] + H+ [cytosol] + phosphate [cytosol] + aldehydo-D-xylose [cytosol]

134. D-Xylose Reversible Transport (XYLt)
   aldehydo-D-xylose [extracellular space] <=> aldehydo-D-xylose [cytosol]
   Genes: 206672.9.peg.1685

135. Major Facilitator(MFS) TCDB:2.A.1.14.6 (r2137)
   Chloride [extracellular space] <=> Chloride [cytosol]
   Genes: 206672.9.peg.1292 or 206672.9.peg.649

136. 7-Aminoclonazepam transport, reversible, hypothetical reaction (t7ACZP)
   7-Aminoclonazepam [extracellular space] <=> 7-Aminoclonazepam [cytosol]

137. 7-Amino Nitrozepam transport, reversible, hypothetical reaction (tANZP)
   7-Amino Nitrozepam [extracellular space] <=> 7-Amino Nitrozepam [cytosol]

138. Chloramphenicol transport, reversible, hypothetical reaction (tCAP)
   Chloramphenicol [extracellular space] <=> Chloramphenicol [cytosol]

139. Clonazepam transport, reversible, hypothetical reaction (tCZP)
   Clonazepam [extracellular space] <=> Clonazepam [cytosol]

140. Transport of 1,4-Dihydroxy-2-naphthoate, hypothetical reaction (tDHNA)
   1,4-Dihydroxy-2-naphthoate [extracellular space] <=> 1,4-Dihydroxy-2-naphthoate [cytosol]

141. Nitrosochloramphenicol transport, reversible, hypothetical reaction (tNCAP)
   Nitrosochloramphenicol [extracellular space] <=> Nitrosochloramphenicol [cytosol]

142. Nitrazepam transport, reversible, hypothetical reaction (tNZP)
   Nitrazepam, Benzalin, Neozepam [extracellular space] <=> Nitrazepam, Benzalin, Neozepam [cytosol]

143. Release of B12 by SIMPle Diffusion (CBLTDe)
   Adenosylcobalamin [cytosol] => Adenosylcobalamin [extracellular space]

144. Transport of Adenosylcobalamin into the Intestine (CBLtle)
   Adenosylcobalamin [extracellular space] => Adenosylcobalamin [cytosol]

145. Copper transport via ABC system (Cuabc), EC 3.6.3.4
   ATP [cytosol] + Cu2+ [extracellular space] + H2O [cytosol] => ADP [cytosol] + Cu2+ [cytosol] + H+ [cytosol] + phosphate [cytosol]
   Genes: 206672.9.peg.1154 or 206672.9.peg.741

146. Copper export via ATPase (Cut1), EC 3.6.3, 3.6.3.4
   ATP [cytosol] + Cu2+ [cytosol] + H2O [cytosol] => ADP [cytosol] + Cu2+ [extracellular space] + H+ [cytosol] + phosphate [cytosol]
   Genes: 206672.9.peg.1154 or 206672.9.peg.741

147. Transport of L-Histidine by Y+ Transporter (HISCAT1)
   L-histidine [cytosol] <=> L-histidine [extracellular space]
   Genes: 206672.9.1452_16.peg or 206672.9.1456_16.peg

148. L histidine transport in via proton symport (HISt2)
   H+ [extracellular space] + L-histidine [extracellular space] => H+ [cytosol] + L-histidine [cytosol]

149. magnesium transport via ABC system (MG2abc), EC 3.6.3.2
   ATP [cytosol] + H2O [cytosol] + magnesium [extracellular space] => ADP [cytosol] + H+ [cytosol] + magnesium [cytosol] + phosphate [cytosol]

150. magnesium transport in/out via permease (no H+) (MGt5)
   magnesium [cytosol] <=> magnesium [extracellular space]
   Genes: 206672.9.peg.306

151. D-ribose transport out via ABC system (RIBABCte)
   ATP [cytosol] + H2O [cytosol] + D-ribose [cytosol] => ADP [cytosol] + H+ [cytosol] + phosphate [cytosol] + D-ribose [extracellular space]
   Genes: 206672.9.peg.38

152. D-ribose transport via ABC system (RIBabc), EC 3.6.3.17
   ATP [cytosol] + H2O [cytosol] + D-ribose [extracellular space] => ADP [cytosol] + H+ [cytosol] + phosphate [cytosol] + D-ribose [cytosol]
   Genes: 206672.9.peg.38

153. thiamine transport via ABC system (THMabc)
   ATP [cytosol] + H2O [cytosol] + Thiamin [extracellular space] => ADP [cytosol] + H+ [cytosol] + phosphate [cytosol] + Thiamin [cytosol]
   Genes: 206672.9.111_24.peg

154. Thiamine export via diffusion (THMte)
   Thiamin [cytosol] => Thiamin [extracellular space]

Genes: 206672.9.peg.1136, 206672.9.peg.205, 206672.9.peg.245, 206672.9.peg.521, 206672.9.peg.867, 206672.9.peg.1424, 206672.9.peg.1425, 206672.9.peg.1426, 206672.9.peg.1439, 206672.9.peg.1441, 206672.9.peg.1748, 206672.9.peg.1749, 206672.9.1582_16.peg, 206672.9.peg.1154, 206672.9.peg.741, 206672.9.peg.159, 206672.9.peg.306, 206672.9.peg.38, 206672.9.peg.1155, 206672.9.1452_16.peg, 206672.9.1456_16.peg, 206672.9.1855_26.peg, 206672.9.776_28.peg, 206672.9.777_29.peg, 206672.9.778_26.peg, 206672.9.peg.1601, 206672.9.1768_22.peg, 206672.9.1769_23.peg, 206672.9.1770_26.peg, 206672.9.1771_25.peg, 206672.9.1772_24.peg, 206672.9.peg.413, 206672.9.413_27.peg, 206672.9.peg.749, 206672.9.peg.750, 206672.9.peg.1401, 206672.9.peg.658, 206672.9.peg.660, 206672.9.658_24.peg, 206672.9.659_23.peg, 206672.9.660_25.peg, 206672.9.89_23.peg, 206672.9.peg.988, 206672.9.peg.1420, 206672.9.peg.820, 206672.9.peg.644, 206672.9.peg.1050, 206672.9.peg.1051, 206672.9.peg.1052, 206672.9.peg.1053, 206672.9.peg.606, 206672.9.1341.peg, 206672.9.peg.1341, 206672.9.peg.877, 206672.9.peg.46, 206672.9.46.peg, 206672.9.peg.110, 206672.9.111_24.peg, 206672.9.1255.peg, 206672.9.589.peg, 206672.9.peg.1685, 206672.9.peg.696, 206672.9.peg.697, 206672.9.peg.698, 206672.9.peg.836, 206672.9.peg.1292, 206672.9.peg.649